AGORA2 Escherichia coli KTE2: Transport, periplasmatic (part 6 of 6)
Organism: Escherichia coli KTE2
1153 reactions.

- Sb_Y (Intermediate Of M4) [extracellular space] ⇌ Sb_Y (Intermediate Of M4) [periplasm]. Sb_Y (Intermediate Of M4) diffusion extracellular to periplasm, no gene assigned.
- SCH 488128 [extracellular space] ⇌ SCH 488128 [periplasm]. SCH 488128 diffusion extracellular to periplasm, no gene assigned.
- H+ [periplasm] + SCH 488128 [periplasm] → H+ [cytosol] + SCH 488128 [cytosol]. Glucuronate transport in via proton symport SCH 488128, periplasmatic, no gene assigned.
- SCH 57871 Glucuronide [extracellular space] ⇌ SCH 57871 Glucuronide [periplasm]. SCH 57871 Glucuronide diffusion extracellular to periplasm, no gene assigned.
- H+ [periplasm] + SCH 57871 Glucuronide [periplasm] → H+ [cytosol] + SCH 57871 Glucuronide [cytosol]. Glucuronate transport in via proton symport SCH 57871 Glucuronide, periplasmatic, no gene assigned.
- SCH 57871 [cytosol] → SCH 57871 [periplasm]. beta-glucuronidase reaction product export SCH 57871, periplasmatic, no gene assigned.
- SCH 57871 [extracellular space] ⇌ SCH 57871 [periplasm]. SCH 57871 diffusion extracellular to periplasm, no gene assigned.
- selenite [extracellular space] ⇌ selenite [periplasm]. selenite diffusion extracellular to periplasm, no gene assigned.
- selenate [extracellular space] ⇌ selenate [periplasm]. selenate diffusion extracellular to periplasm, no gene assigned.
- D-serine [extracellular space] ⇌ D-serine [periplasm]. D-serine diffusion extracellular to periplasm, no gene assigned.
- H+ [periplasm] + D-serine [periplasm] ⇌ H+ [cytosol] + D-serine [cytosol]. d_Serine transport via proton symport, periplasmatic, no gene assigned.
- L-serine [extracellular space] ⇌ L-serine [periplasm]. L-serine diffusion extracellular to periplasm, no gene assigned.
- H+ [periplasm] + L-serine [periplasm] → H+ [cytosol] + L-serine [cytosol]. Major Facilitator (Mfs) Tcdb:2.A.18.8.1, periplasmatic, no gene assigned.
- L-serine [periplasm] ⇌ L-serine [cytosol]. Major Facilitator (Mfs) Tcdb:2.A.1.44.1, periplasmatic, no gene assigned.
- Nw 1689 Acyl Glucuronide [extracellular space] ⇌ Nw 1689 Acyl Glucuronide [periplasm]. Nw 1689 Acyl Glucuronide diffusion extracellular to periplasm, no gene assigned.
- H+ [periplasm] + Nw 1689 Acyl Glucuronide [periplasm] → H+ [cytosol] + Nw 1689 Acyl Glucuronide [cytosol]. Glucuronate transport in via proton symport Nw 1689 Acyl Glucuronide, periplasmatic, no gene assigned.
- Nw 1689 (N-Dealkylated Safinamide) [cytosol] → Nw 1689 (N-Dealkylated Safinamide) [periplasm]. beta-glucuronidase reaction product export Nw 1689 (N-Dealkylated Safinamide), periplasmatic, no gene assigned.
- Nw 1689 (N-Dealkylated Safinamide) [extracellular space] ⇌ Nw 1689 (N-Dealkylated Safinamide) [periplasm]. Nw 1689 (N-Dealkylated Safinamide) diffusion extracellular to periplasm, no gene assigned.
- Sulfathiazole Glucuronide [extracellular space] ⇌ Sulfathiazole Glucuronide [periplasm]. Sulfathiazole Glucuronide diffusion extracellular to periplasm, no gene assigned.
- H+ [periplasm] + Sulfathiazole Glucuronide [periplasm] → H+ [cytosol] + Sulfathiazole Glucuronide [cytosol]. Glucuronate transport in via proton symport Sulfathiazole Glucuronide, periplasmatic, no gene assigned.
- Sulfathiazole [cytosol] → Sulfathiazole [periplasm]. beta-glucuronidase reaction product export Sulfathiazole, periplasmatic, no gene assigned.
- Sulfathiazole [extracellular space] ⇌ Sulfathiazole [periplasm]. Sulfathiazole diffusion extracellular to periplasm, no gene assigned.
- Siroheme [extracellular space] ⇌ Siroheme [periplasm]. Siroheme diffusion extracellular to periplasm, no gene assigned.
- ATP [cytosol] + H2O [cytosol] + Siroheme [periplasm] → ADP [cytosol] + H+ [cytosol] + phosphate [cytosol] + Siroheme [cytosol]. Siroheme transport via ABC system, periplasmatic, no gene assigned.
- simvastatin-acyl-glucuronide [extracellular space] ⇌ simvastatin-acyl-glucuronide [periplasm]. simvastatin-acyl-glucuronide diffusion extracellular to periplasm, no gene assigned.
- H+ [periplasm] + simvastatin-acyl-glucuronide [periplasm] → H+ [cytosol] + simvastatin-acyl-glucuronide [cytosol]. Glucuronate transport in via proton symport simvastatin-acyl-glucuronide, periplasmatic, no gene assigned.
- 2-Sulfamoylacetylphenol Glucuronide [extracellular space] ⇌ 2-Sulfamoylacetylphenol Glucuronide [periplasm]. 2-Sulfamoylacetylphenol Glucuronide diffusion extracellular to periplasm, no gene assigned.
- H+ [periplasm] + 2-Sulfamoylacetylphenol Glucuronide [periplasm] → H+ [cytosol] + 2-Sulfamoylacetylphenol Glucuronide [cytosol]. Glucuronate transport in via proton symport 2-Sulfamoylacetylphenol Glucuronide, periplasmatic, no gene assigned.
- 2-Sulfamoylacetylphenol [cytosol] → 2-Sulfamoylacetylphenol [periplasm]. beta-glucuronidase reaction product export 2-Sulfamoylacetylphenol, periplasmatic, no gene assigned.
- 2-Sulfamoylacetylphenol [extracellular space] ⇌ 2-Sulfamoylacetylphenol [periplasm]. 2-Sulfamoylacetylphenol diffusion extracellular to periplasm, no gene assigned.
- simvastatin dihydroxy acid form [cytosol] → simvastatin dihydroxy acid form [periplasm]. beta-glucuronidase reaction product export simvastatin dihydroxy acid form, periplasmatic, no gene assigned.
- simvastatin dihydroxy acid form [extracellular space] ⇌ simvastatin dihydroxy acid form [periplasm]. simvastatin dihydroxy acid form diffusion extracellular to periplasm, no gene assigned.
- SN38 glucuronide [extracellular space] ⇌ SN38 glucuronide [periplasm]. SN38 glucuronide diffusion extracellular to periplasm, no gene assigned.
- H+ [periplasm] + SN38 glucuronide [periplasm] → H+ [cytosol] + SN38 glucuronide [cytosol]. Glucuronate transport in via proton symport SN38 glucuronide, periplasmatic, no gene assigned.
- SN-38 [cytosol] → SN-38 [periplasm]. beta-glucuronidase reaction product export SN-38 (active metabolite of irinotecan), periplasmatic, no gene assigned.
- SN-38 [extracellular space] ⇌ SN-38 [periplasm]. SN-38 diffusion extracellular to periplasm, no gene assigned.
- sulfate [extracellular space] ⇌ sulfate [periplasm]. sulfate diffusion extracellular to periplasm, no gene assigned.
- H+ [periplasm] + sulfate [periplasm] ⇌ H+ [cytosol] + sulfate [cytosol]. sulfate transport in via proton symport, periplasmatic, no gene assigned.
- ATP [cytosol] + H2O [cytosol] + sulfate [periplasm] → ADP [cytosol] + H+ [cytosol] + phosphate [cytosol] + sulfate [cytosol]. sulfate transport via ABC system, periplasmatic (EC 3.6.3.25), no gene assigned.
- Spermidine [extracellular space] ⇌ Spermidine [periplasm]. Spermidine diffusion extracellular to periplasm, no gene assigned.
- ATP [cytosol] + H2O [cytosol] + Spermidine [periplasm] → ADP [cytosol] + H+ [cytosol] + phosphate [cytosol] + Spermidine [cytosol]. spermidine transport via ABC system, periplasmatic (EC 3.6.3.31), no gene assigned.
- Sulfinpyrazone Glucuronide [extracellular space] ⇌ Sulfinpyrazone Glucuronide [periplasm]. Sulfinpyrazone Glucuronide diffusion extracellular to periplasm, no gene assigned.
- H+ [periplasm] + Sulfinpyrazone Glucuronide [periplasm] → H+ [cytosol] + Sulfinpyrazone Glucuronide [cytosol]. Glucuronate transport in via proton symport Sulfinpyrazone Glucuronide, periplasmatic, no gene assigned.
- Sulfinpyrazone Sulfone Glucuronide [extracellular space] ⇌ Sulfinpyrazone Sulfone Glucuronide [periplasm]. Sulfinpyrazone Sulfone Glucuronide diffusion extracellular to periplasm, no gene assigned.
- H+ [periplasm] + Sulfinpyrazone Sulfone Glucuronide [periplasm] → H+ [cytosol] + Sulfinpyrazone Sulfone Glucuronide [cytosol]. Glucuronate transport in via proton symport Sulfinpyrazone Sulfone Glucuronide, periplasmatic, no gene assigned.
- Sulfinpyrazone Sulfone [cytosol] → Sulfinpyrazone Sulfone [periplasm]. beta-glucuronidase reaction product export Sulfinpyrazone Sulfone, periplasmatic, no gene assigned.
- Sulfinpyrazone Sulfone [extracellular space] ⇌ Sulfinpyrazone Sulfone [periplasm]. Sulfinpyrazone Sulfone diffusion extracellular to periplasm, no gene assigned.
- Sulfinpyrazone [cytosol] → Sulfinpyrazone [periplasm]. beta-glucuronidase reaction product export Sulfinpyrazone, periplasmatic, no gene assigned.
- Sulfinpyrazone [extracellular space] ⇌ Sulfinpyrazone [periplasm]. Sulfinpyrazone diffusion extracellular to periplasm, no gene assigned.
- Sitagliptin M3 (Ether Glucuronide Conjugate Of A Hydroxylated Derivative) [extracellular space] ⇌ Sitagliptin M3 (Ether Glucuronide Conjugate Of A Hydroxylated Derivative) [periplasm]. Sitagliptin M3 (Ether Glucuronide Conjugate Of A Hydroxylated Derivative) diffusion extracellular to periplasm, no gene assigned.
- H+ [periplasm] + Sitagliptin M3 (Ether Glucuronide Conjugate Of A Hydroxylated Derivative) [periplasm] → H+ [cytosol] + Sitagliptin M3 (Ether Glucuronide Conjugate Of A Hydroxylated Derivative) [cytosol]. Glucuronate transport in via proton symport Sitagliptin M3 (Ether Glucuronide Conjugate Of A Hydroxylated Derivative), periplasm... <Preview truncated at 128 characters>, no gene assigned.
- Sitagliptin M4 (N-Carbomyl Glucuronide Conjugate) [extracellular space] ⇌ Sitagliptin M4 (N-Carbomyl Glucuronide Conjugate) [periplasm]. Sitagliptin M4 (N-Carbomyl Glucuronide Conjugate) diffusion extracellular to periplasm, no gene assigned.
- H+ [periplasm] + Sitagliptin M4 (N-Carbomyl Glucuronide Conjugate) [periplasm] → H+ [cytosol] + Sitagliptin M4 (N-Carbomyl Glucuronide Conjugate) [cytosol]. Glucuronate transport in via proton symport Sitagliptin M4 (N-Carbomyl Glucuronide Conjugate), periplasmatic, no gene assigned.
- Sitagliptin [cytosol] → Sitagliptin [periplasm]. beta-glucuronidase reaction product export Sitagliptin, periplasmatic, no gene assigned.
- Sitagliptin [extracellular space] ⇌ Sitagliptin [periplasm]. Sitagliptin diffusion extracellular to periplasm, no gene assigned.
- Sucrose [extracellular space] ⇌ Sucrose [periplasm]. Sucrose diffusion extracellular to periplasm, no gene assigned.
- Phosphoenolpyruvate [cytosol] + Sucrose [periplasm] → Pyruvate [cytosol] + Sucrose 6-phosphate [cytosol]. sucrose transport via PEP:Pyr PTS, periplasmatic, no gene assigned.
- sulfoacetate [extracellular space] ⇌ sulfoacetate [periplasm]. sulfoacetate diffusion extracellular to periplasm, no gene assigned.
- ATP [cytosol] + H2O [cytosol] + sulfoacetate [periplasm] → ADP [cytosol] + H+ [cytosol] + phosphate [cytosol] + sulfoacetate [cytosol]. sulfoacetate transport via ABC system, periplasmatic, no gene assigned.
- S-4-Hydroxywarfarin Glucuronate [extracellular space] ⇌ S-4-Hydroxywarfarin Glucuronate [periplasm]. S-4-Hydroxywarfarin Glucuronate diffusion extracellular to periplasm, no gene assigned.
- S-4-Hydroxywarfarin Glucuronate [periplasm] + H+ [periplasm] → S-4-Hydroxywarfarin Glucuronate [cytosol] + H+ [cytosol]. Glucuronate transport in via proton symport S-4-Hydroxywarfarin Glucuronate, periplasmatic, no gene assigned.
- S-4-Hydroxywarfarin [cytosol] → S-4-Hydroxywarfarin [periplasm]. beta-glucuronidase reaction product export S-4-Hydroxywarfarin, periplasmatic, no gene assigned.
- S-4-Hydroxywarfarin [extracellular space] ⇌ S-4-Hydroxywarfarin [periplasm]. S-4-Hydroxywarfarin diffusion extracellular to periplasm, no gene assigned.
- S-6-Hydroxywarfarin Glucuronate [extracellular space] ⇌ S-6-Hydroxywarfarin Glucuronate [periplasm]. S-6-Hydroxywarfarin Glucuronate diffusion extracellular to periplasm, no gene assigned.
- S-6-Hydroxywarfarin Glucuronate [periplasm] + H+ [periplasm] → S-6-Hydroxywarfarin Glucuronate [cytosol] + H+ [cytosol]. Glucuronate transport in via proton symport S-6-Hydroxywarfarin Glucuronate, periplasmatic, no gene assigned.
- S-6-Hydroxywarfarin [cytosol] → S-6-Hydroxywarfarin [periplasm]. beta-glucuronidase reaction product export S-6-Hydroxywarfarin, periplasmatic, no gene assigned.
- S-6-Hydroxywarfarin [extracellular space] ⇌ S-6-Hydroxywarfarin [periplasm]. S-6-Hydroxywarfarin diffusion extracellular to periplasm, no gene assigned.
- D-Tagaturonate [extracellular space] ⇌ D-Tagaturonate [periplasm]. D-Tagaturonate diffusion extracellular to periplasm, no gene assigned.
- ATP [cytosol] + H2O [cytosol] + D-Tagaturonate [periplasm] → ADP [cytosol] + H+ [cytosol] + phosphate [cytosol] + D-Tagaturonate [cytosol]. D-Tagaturonate transport via ABC system, periplasmatic, no gene assigned.
- N-(2-Methyl-3-Chlorophenyl)-Anthranilic Acid [extracellular space] ⇌ N-(2-Methyl-3-Chlorophenyl)-Anthranilic Acid [periplasm]. N-(2-Methyl-3-Chlorophenyl)-Anthranilic Acid diffusion extracellular to periplasm, no gene assigned.
- H+ [periplasm] + N-(2-Methyl-3-Chlorophenyl)-Anthranilic Acid [periplasm] → H+ [cytosol] + N-(2-Methyl-3-Chlorophenyl)-Anthranilic Acid [cytosol]. Glucuronate transport in via proton symport N-(2-Methyl-3-Chlorophenyl)-Anthranilic Acid, periplasmatic, no gene assigned.
- Taurine [extracellular space] ⇌ Taurine [periplasm]. Taurine diffusion extracellular to periplasm, no gene assigned.
- ATP [cytosol] + H2O [cytosol] + Taurine [periplasm] → ADP [cytosol] + H+ [cytosol] + phosphate [cytosol] + Taurine [cytosol]. taurine transport via ABC system, periplasmatic (EC 3.6.3.36), no gene assigned.
- taurocholate [extracellular space] ⇌ taurocholate [periplasm]. Taurocholate diffusion extracellular to periplasm, no gene assigned.
- taurochenodeoxycholate [extracellular space] ⇌ taurochenodeoxycholate [periplasm]. taurochenodeoxycholate diffusion extracellular to periplasm, no gene assigned.
- Taurodeoxycholic acid [extracellular space] ⇌ Taurodeoxycholic acid [periplasm]. Taurodeoxycholic acid diffusion extracellular to periplasm, no gene assigned.
- Troglitazone Glucuronide [extracellular space] ⇌ Troglitazone Glucuronide [periplasm]. Troglitazone Glucuronide diffusion extracellular to periplasm, no gene assigned.
- H+ [periplasm] + Troglitazone Glucuronide [periplasm] → H+ [cytosol] + Troglitazone Glucuronide [cytosol]. Glucuronate transport in via proton symport Troglitazone Glucuronide, periplasmatic, no gene assigned.
- Troglitazone [cytosol] → Troglitazone [periplasm]. beta-glucuronidase reaction product export Troglitazone, periplasmatic, no gene assigned.
- Troglitazone [extracellular space] ⇌ Troglitazone [periplasm]. Troglitazone diffusion extracellular to periplasm, no gene assigned.
- 5,6,7,8-Tetrahydrofolate [cytosol] → 5,6,7,8-Tetrahydrofolate [periplasm]. Tetrahydrofolate secretion, periplasmatic, no gene assigned.
- 5,6,7,8-Tetrahydrofolate [extracellular space] ⇌ 5,6,7,8-Tetrahydrofolate [periplasm]. 5,6,7,8-Tetrahydrofolate diffusion extracellular to periplasm, no gene assigned.
- Thiamin [extracellular space] ⇌ Thiamin [periplasm]. Thiamin diffusion extracellular to periplasm, no gene assigned.
- ATP [cytosol] + H2O [cytosol] + Thiamin [periplasm] → ADP [cytosol] + H+ [cytosol] + phosphate [cytosol] + Thiamin [cytosol]. thiamine transport via ABC system, periplasmatic, no gene assigned.
- Thiamin [cytosol] → Thiamin [periplasm]. Thiamine export via diffusion, periplasmatic, no gene assigned.
- L-threonine [extracellular space] ⇌ L-threonine [periplasm]. L-threonine diffusion extracellular to periplasm, no gene assigned.
- H+ [periplasm] + L-threonine [periplasm] ⇌ H+ [cytosol] + L-threonine [cytosol]. L-threonine reversible transport via proton symport, periplasmatic, no gene assigned.
- thiomethyl-sulphoxide-conjugate-acetaminophen [cytosol] → thiomethyl-sulphoxide-conjugate-acetaminophen [periplasm]. beta-glucuronidase reaction product export thiomethyl-sulphoxide-conjugate-acetaminophen, periplasmatic, no gene assigned.
- thiomethyl-sulphoxide-conjugate-acetaminophen [extracellular space] ⇌ thiomethyl-sulphoxide-conjugate-acetaminophen [periplasm]. thiomethyl-sulphoxide-conjugate-acetaminophen diffusion extracellular to periplasm, no gene assigned.
- Thymidine [extracellular space] ⇌ Thymidine [periplasm]. Thymidine diffusion extracellular to periplasm, no gene assigned.
- H+ [periplasm] + Thymidine [periplasm] ⇌ H+ [cytosol] + Thymidine [cytosol]. Thymidine Transport in via Proton Symport Reversible, periplasmatic, no gene assigned.
- Sodium [periplasm] + Thymidine [periplasm] → Sodium [cytosol] + Thymidine [cytosol]. Thymidine Transport in via Sodium Symport, periplasmatic, no gene assigned.
- Tolfenamic Acid 1A [cytosol] → Tolfenamic Acid 1A [periplasm]. beta-glucuronidase reaction product export Tolfenamic Acid 1A, periplasmatic, no gene assigned.
- Tolfenamic Acid 1A [extracellular space] ⇌ Tolfenamic Acid 1A [periplasm]. Tolfenamic Acid 1A diffusion extracellular to periplasm, no gene assigned.
- Tolfenamic Acid 1B [cytosol] → Tolfenamic Acid 1B [periplasm]. beta-glucuronidase reaction product export Tolfenamic Acid 1B, periplasmatic, no gene assigned.
- Tolfenamic Acid 1B [extracellular space] ⇌ Tolfenamic Acid 1B [periplasm]. Tolfenamic Acid 1B diffusion extracellular to periplasm, no gene assigned.
- Tolfenamic Acid 1X [cytosol] → Tolfenamic Acid 1X [periplasm]. beta-glucuronidase reaction product export Tolfenamic Acid 1X, periplasmatic, no gene assigned.
- Tolfenamic Acid 1X [extracellular space] ⇌ Tolfenamic Acid 1X [periplasm]. Tolfenamic Acid 1X diffusion extracellular to periplasm, no gene assigned.
- Tolfenamic Acid 2A [cytosol] → Tolfenamic Acid 2A [periplasm]. beta-glucuronidase reaction product export Tolfenamic Acid 2A, periplasmatic, no gene assigned.
- Tolfenamic Acid 2A [extracellular space] ⇌ Tolfenamic Acid 2A [periplasm]. Tolfenamic Acid 2A diffusion extracellular to periplasm, no gene assigned.
- Tolfenamic Acid 2 [cytosol] → Tolfenamic Acid 2 [periplasm]. beta-glucuronidase reaction product export Tolfenamic Acid 2, periplasmatic, no gene assigned.
- Tolfenamic Acid 2 [extracellular space] ⇌ Tolfenamic Acid 2 [periplasm]. Tolfenamic Acid 2 diffusion extracellular to periplasm, no gene assigned.
- Tolfenamic Acid 3 [cytosol] → Tolfenamic Acid 3 [periplasm]. beta-glucuronidase reaction product export Tolfenamic Acid 3, periplasmatic, no gene assigned.
- Tolfenamic Acid 3 [extracellular space] ⇌ Tolfenamic Acid 3 [periplasm]. Tolfenamic Acid 3 diffusion extracellular to periplasm, no gene assigned.
- Tolfenamic Acid 4 [cytosol] → Tolfenamic Acid 4 [periplasm]. beta-glucuronidase reaction product export Tolfenamic Acid 4, periplasmatic, no gene assigned.
- Tolfenamic Acid 4 [extracellular space] ⇌ Tolfenamic Acid 4 [periplasm]. Tolfenamic Acid 4 diffusion extracellular to periplasm, no gene assigned.
- N-(2-Hydroxymethyl-3-Chlorophenyl)-Anthranilic Acid [extracellular space] ⇌ N-(2-Hydroxymethyl-3-Chlorophenyl)-Anthranilic Acid [periplasm]. N-(2-Hydroxymethyl-3-Chlorophenyl)-Anthranilic Acid  diffusion extracellular to periplasm, no gene assigned.
- H+ [periplasm] + N-(2-Hydroxymethyl-3-Chlorophenyl)-Anthranilic Acid [periplasm] → H+ [cytosol] + N-(2-Hydroxymethyl-3-Chlorophenyl)-Anthranilic Acid [cytosol]. Glucuronate transport in via proton symport N-(2-Hydroxymethyl-3-Chlorophenyl)-Anthranilic Acid, periplasmatic, no gene assigned.
- N-(2-Hydroxymethyl-3-Chloro-4-Hydroxyphenyl)-Anthranilic Acid [extracellular space] ⇌ N-(2-Hydroxymethyl-3-Chloro-4-Hydroxyphenyl)-Anthranilic Acid [periplasm]. N-(2-Hydroxymethyl-3-Chloro-4-Hydroxyphenyl)-Anthranilic Acid  diffusion extracellular to periplasm, no gene assigned.
- H+ [periplasm] + N-(2-Hydroxymethyl-3-Chloro-4-Hydroxyphenyl)-Anthranilic Acid [periplasm] → H+ [cytosol] + N-(2-Hydroxymethyl-3-Chloro-4-Hydroxyphenyl)-Anthranilic Acid [cytosol]. Glucuronate transport in via proton symport N-(2-Hydroxymethyl-3-Chloro-4-Hydroxyphenyl)-Anthranilic Acid, periplasmatic, no gene assigned.
- N-(2-Formyl-3-Chlorophenyl) Anthranilic Acid [extracellular space] ⇌ N-(2-Formyl-3-Chlorophenyl) Anthranilic Acid [periplasm]. N-(2-Formyl-3-Chlorophenyl) Anthranilic Acid  diffusion extracellular to periplasm, no gene assigned.
- H+ [periplasm] + N-(2-Formyl-3-Chlorophenyl) Anthranilic Acid [periplasm] → H+ [cytosol] + N-(2-Formyl-3-Chlorophenyl) Anthranilic Acid [cytosol]. Glucuronate transport in via proton symport N-(2-Formyl-3-Chlorophenyl) Anthranilic Acid, periplasmatic, no gene assigned.
- Tolfenamic Acid M4A [extracellular space] ⇌ Tolfenamic Acid M4A [periplasm]. Tolfenamic Acid M4A diffusion extracellular to periplasm, no gene assigned.
- H+ [periplasm] + Tolfenamic Acid M4A [periplasm] → H+ [cytosol] + Tolfenamic Acid M4A [cytosol]. Glucuronate transport in via proton symport Tolfenamic Acid M4A, periplasmatic, no gene assigned.
- N-(2-Methyl-3- Chloro-4-Hydroxyphenyl)-Anthranilic Acid [extracellular space] ⇌ N-(2-Methyl-3- Chloro-4-Hydroxyphenyl)-Anthranilic Acid [periplasm]. N-(2-Methyl-3- Chloro-4-Hydroxyphenyl)-Anthranilic Acid  diffusion extracellular to periplasm, no gene assigned.
- H+ [periplasm] + N-(2-Methyl-3- Chloro-4-Hydroxyphenyl)-Anthranilic Acid [periplasm] → H+ [cytosol] + N-(2-Methyl-3- Chloro-4-Hydroxyphenyl)-Anthranilic Acid [cytosol]. Glucuronate transport in via proton symport N-(2-Methyl-3- Chloro-4-Hydroxyphenyl)-Anthranilic Acid, periplasmatic, no gene assigned.
- Tolfenamic Acid M5A [extracellular space] ⇌ Tolfenamic Acid M5A [periplasm]. Tolfenamic Acid M5A diffusion extracellular to periplasm, no gene assigned.
- H+ [periplasm] + Tolfenamic Acid M5A [periplasm] → H+ [cytosol] + Tolfenamic Acid M5A [cytosol]. Glucuronate transport in via proton symport Tolfenamic Acid M5A, periplasmatic, no gene assigned.
- Tolfenamic Acid M5B [extracellular space] ⇌ Tolfenamic Acid M5B [periplasm]. Tolfenamic Acid M5B diffusion extracellular to periplasm, no gene assigned.
- H+ [periplasm] + Tolfenamic Acid M5B [periplasm] → H+ [cytosol] + Tolfenamic Acid M5B [cytosol]. Glucuronate transport in via proton symport Tolfenamic Acid M5B, periplasmatic, no gene assigned.
- N-(2-Methyl-3-Chloro-5-Hydroxyphenyl)-Anthranilic Acid [extracellular space] ⇌ N-(2-Methyl-3-Chloro-5-Hydroxyphenyl)-Anthranilic Acid [periplasm]. N-(2-Methyl-3-Chloro-5-Hydroxyphenyl)-Anthranilic Acid  diffusion extracellular to periplasm, no gene assigned.
- H+ [periplasm] + N-(2-Methyl-3-Chloro-5-Hydroxyphenyl)-Anthranilic Acid [periplasm] → H+ [cytosol] + N-(2-Methyl-3-Chloro-5-Hydroxyphenyl)-Anthranilic Acid [cytosol]. Glucuronate transport in via proton symport N-(2-Methyl-3-Chloro-5-Hydroxyphenyl)-Anthranilic Acid, periplasmatic, no gene assigned.
- N-(2-Methyl-3-Chloro-5-Hydroxyphenyl)-Anthranilic Acid [cytosol] → N-(2-Methyl-3-Chloro-5-Hydroxyphenyl)-Anthranilic Acid [periplasm]. beta-glucuronidase reaction product export N-(2-Methyl-3-Chloro-5-Hydroxyphenyl)-Anthranilic Acid, periplasmatic, no gene assigned.
- N-(2-Carboxy-3-Chlorophenyl)-Anthranilic Acid [extracellular space] ⇌ N-(2-Carboxy-3-Chlorophenyl)-Anthranilic Acid [periplasm]. N-(2-Carboxy-3-Chlorophenyl)-Anthranilic Acid  diffusion extracellular to periplasm, no gene assigned.
- H+ [periplasm] + N-(2-Carboxy-3-Chlorophenyl)-Anthranilic Acid [periplasm] → H+ [cytosol] + N-(2-Carboxy-3-Chlorophenyl)-Anthranilic Acid [cytosol]. Glucuronate transport in via proton symport N-(2-Carboxy-3-Chlorophenyl)-Anthranilic Acid, periplasmatic, no gene assigned.
- N-(2-Methyl-3-Chloro-4-Metoxyphenyl)-Anthranilic Acid [extracellular space] ⇌ N-(2-Methyl-3-Chloro-4-Metoxyphenyl)-Anthranilic Acid [periplasm]. N-(2-Methyl-3-Chloro-4-Metoxyphenyl)-Anthranilic Acid  diffusion extracellular to periplasm, no gene assigned.
- H+ [periplasm] + N-(2-Methyl-3-Chloro-4-Metoxyphenyl)-Anthranilic Acid [periplasm] → H+ [cytosol] + N-(2-Methyl-3-Chloro-4-Metoxyphenyl)-Anthranilic Acid [cytosol]. Glucuronate transport in via proton symport N-(2-Methyl-3-Chloro-4-Metoxyphenyl)-Anthranilic Acid, periplasmatic, no gene assigned.
- Tolfenamic Acid [cytosol] → Tolfenamic Acid [periplasm]. beta-glucuronidase reaction product export Tolfenamic Acid, periplasmatic, no gene assigned.
- Tolfenamic Acid [extracellular space] ⇌ Tolfenamic Acid [periplasm]. Tolfenamic Acid diffusion extracellular to periplasm, no gene assigned.
- Telmisartan Glucuronide [extracellular space] ⇌ Telmisartan Glucuronide [periplasm]. Telmisartan Glucuronide diffusion extracellular to periplasm, no gene assigned.
- H+ [periplasm] + Telmisartan Glucuronide [periplasm] → H+ [cytosol] + Telmisartan Glucuronide [cytosol]. Glucuronate transport in via proton symport Telmisartan Glucuronide, periplasmatic, no gene assigned.
- Telmisartan [cytosol] → Telmisartan [periplasm]. beta-glucuronidase reaction product export Telmisartan, periplasmatic, no gene assigned.
- Telmisartan [extracellular space] ⇌ Telmisartan [periplasm]. Telmisartan diffusion extracellular to periplasm, no gene assigned.
- thiomethyl-conjugate-acetaminophen [cytosol] → thiomethyl-conjugate-acetaminophen [periplasm]. beta-glucuronidase reaction product export thiomethyl-conjugate-acetaminophen, periplasmatic, no gene assigned.
- thiomethyl-conjugate-acetaminophen [extracellular space] ⇌ thiomethyl-conjugate-acetaminophen [periplasm]. thiomethyl-conjugate-acetaminophen diffusion extracellular to periplasm, no gene assigned.
- Trimethylamine N-oxide [extracellular space] ⇌ Trimethylamine N-oxide [periplasm]. Trimethylamine N-oxide diffusion extracellular to periplasm, no gene assigned.
- trimethylamine [extracellular space] ⇌ trimethylamine [periplasm]. trimethylamine diffusion extracellular to periplasm, no gene assigned.
- Tolcapone N-Acetyl Amino Glucuronide [extracellular space] ⇌ Tolcapone N-Acetyl Amino Glucuronide [periplasm]. Tolcapone N-Acetyl Amino Glucuronide diffusion extracellular to periplasm, no gene assigned.
- H+ [periplasm] + Tolcapone N-Acetyl Amino Glucuronide [periplasm] → H+ [cytosol] + Tolcapone N-Acetyl Amino Glucuronide [cytosol]. Glucuronate transport in via proton symport Tolcapone N-Acetyl Amino Glucuronide, periplasmatic, no gene assigned.
- Tolcapone N-Acetyl Amino Metabolite [cytosol] → Tolcapone N-Acetyl Amino Metabolite [periplasm]. beta-glucuronidase reaction product export Tolcapone N-Acetyl Amino Metabolite, periplasmatic, no gene assigned.
- Tolcapone N-Acetyl Amino Metabolite [extracellular space] ⇌ Tolcapone N-Acetyl Amino Metabolite [periplasm]. Tolcapone N-Acetyl Amino Metabolite diffusion extracellular to periplasm, no gene assigned.
- Tolcapone Amine Glucuronide [extracellular space] ⇌ Tolcapone Amine Glucuronide [periplasm]. Tolcapone Amine Glucuronide diffusion extracellular to periplasm, no gene assigned.
- H+ [periplasm] + Tolcapone Amine Glucuronide [periplasm] → H+ [cytosol] + Tolcapone Amine Glucuronide [cytosol]. Glucuronate transport in via proton symport Tolcapone Amine Glucuronide, periplasmatic, no gene assigned.
- Tolcapone Amine Derivative [cytosol] → Tolcapone Amine Derivative [periplasm]. beta-glucuronidase reaction product export Tolcapone Amine Derivative, periplasmatic, no gene assigned.
- Tolcapone Amine Derivative [extracellular space] ⇌ Tolcapone Amine Derivative [periplasm]. Tolcapone Amine Derivative diffusion extracellular to periplasm, no gene assigned.
- Tolcapone 3-Beta-D-Glucuronide [extracellular space] ⇌ Tolcapone 3-Beta-D-Glucuronide [periplasm]. Tolcapone 3-Beta-D-Glucuronide diffusion extracellular to periplasm, no gene assigned.
- H+ [periplasm] + Tolcapone 3-Beta-D-Glucuronide [periplasm] → H+ [cytosol] + Tolcapone 3-Beta-D-Glucuronide [cytosol]. Glucuronate transport in via proton symport Tolcapone 3-Beta-D-Glucuronide, periplasmatic, no gene assigned.
- Tolcapone [cytosol] → Tolcapone [periplasm]. beta-glucuronidase reaction product export Tolcapone?Ñ?è, periplasmatic, no gene assigned.
- Tolcapone [extracellular space] ⇌ Tolcapone [periplasm]. Tolcapone?Ñ?è diffusion extracellular to periplasm, no gene assigned.
- Tempol Hydroxylamine [cytosol] → Tempol Hydroxylamine [periplasm]. beta-glucuronidase reaction product export Tempol Hydroxylamine, periplasmatic, no gene assigned.
- Tempol Hydroxylamine [extracellular space] ⇌ Tempol Hydroxylamine [periplasm]. Tempol Hydroxylamine diffusion extracellular to periplasm, no gene assigned.
- Tempol 1-O-Glucuronide And 4-O-Glucoside [extracellular space] ⇌ Tempol 1-O-Glucuronide And 4-O-Glucoside [periplasm]. Tempol 1-O-Glucuronide And 4-O-Glucoside diffusion extracellular to periplasm, no gene assigned.
- H+ [periplasm] + Tempol 1-O-Glucuronide And 4-O-Glucoside [periplasm] → H+ [cytosol] + Tempol 1-O-Glucuronide And 4-O-Glucoside [cytosol]. Glucuronate transport in via proton symport Tempol 1-O-Glucuronide And 4-O-Glucoside, periplasmatic, no gene assigned.
- Tempol 4-O-Glucuronide [extracellular space] ⇌ Tempol 4-O-Glucuronide [periplasm]. Tempol 4-O-Glucuronide diffusion extracellular to periplasm, no gene assigned.
- H+ [periplasm] + Tempol 4-O-Glucuronide [periplasm] → H+ [cytosol] + Tempol 4-O-Glucuronide [cytosol]. Glucuronate transport in via proton symport Tempol 4-O-Glucuronide, periplasmatic, no gene assigned.
- Tempol 4-O-Glucoside [cytosol] → Tempol 4-O-Glucoside [periplasm]. beta-glucuronidase reaction product export Tempol 4-O-Glucoside, periplasmatic, no gene assigned.
- Tempol 4-O-Glucoside [extracellular space] ⇌ Tempol 4-O-Glucoside [periplasm]. Tempol 4-O-Glucoside diffusion extracellular to periplasm, no gene assigned.
- Trehalose [extracellular space] ⇌ Trehalose [periplasm]. Trehalose diffusion extracellular to periplasm, no gene assigned.
- Phosphoenolpyruvate [cytosol] + Trehalose [periplasm] → Pyruvate [cytosol] + alpha,alpha-Trehalose 6-phosphate [cytosol]. trehalose transport via PEP:Pyr PTS, periplasmatic (EC 2.7.1.69), no gene assigned.
- L-tryptophan [extracellular space] ⇌ L-tryptophan [periplasm]. L-tryptophan diffusion extracellular to periplasm, no gene assigned.
- H+ [periplasm] + L-tryptophan [periplasm] ⇌ H+ [cytosol] + L-tryptophan [cytosol]. L-tryptophan reversible transport via proton symport, periplasmatic, no gene assigned.
- thiomethyl-sulphoxide-acetaminophen-glucuronide [extracellular space] ⇌ thiomethyl-sulphoxide-acetaminophen-glucuronide [periplasm]. thiomethyl-sulphoxide-acetaminophen-glucuronide diffusion extracellular to periplasm, no gene assigned.
- H+ [periplasm] + thiomethyl-sulphoxide-acetaminophen-glucuronide [periplasm] → H+ [cytosol] + thiomethyl-sulphoxide-acetaminophen-glucuronide [cytosol]. Glucuronate transport in via proton symport thiomethyl-sulphoxide-acetaminophen-glucuronide, periplasmatic, no gene assigned.
- thiosulfate(2-) [extracellular space] ⇌ thiosulfate(2-) [periplasm]. thiosulfate(2-) diffusion extracellular to periplasm, no gene assigned.
- ATP [cytosol] + H2O [cytosol] + thiosulfate(2-) [periplasm] → ADP [cytosol] + H+ [cytosol] + phosphate [cytosol] + thiosulfate(2-) [cytosol]. thiosulfate transport via ABC system, periplasmatic (EC 3.6.3.25), no gene assigned.
- tetradecanoate (n-C14:0) [extracellular space] ⇌ tetradecanoate (n-C14:0) [periplasm]. tetradecanoate (n-C14:0) diffusion extracellular to periplasm, no gene assigned.
- H+ [periplasm] + tetradecanoate (n-C14:0) [periplasm] → H+ [cytosol] + tetradecanoate (n-C14:0) [cytosol]. Tetradecanoate transport via proton symport, periplasmatic, no gene assigned.
- L-tyrosine [extracellular space] ⇌ L-tyrosine [periplasm]. L-tyrosine diffusion extracellular to periplasm, no gene assigned.
- H+ [periplasm] + L-tyrosine [periplasm] ⇌ H+ [cytosol] + L-tyrosine [cytosol]. L-tyrosine reversible transport via proton symport, periplasmatic, no gene assigned.
- uracil [extracellular space] ⇌ uracil [periplasm]. uracil diffusion extracellular to periplasm, no gene assigned.
- H+ [periplasm] + uracil [periplasm] → H+ [cytosol] + uracil [cytosol]. uracil transport in via proton symport, periplasmatic, no gene assigned.
- Uridine [extracellular space] ⇌ Uridine [periplasm]. Uridine diffusion extracellular to periplasm, no gene assigned.
- H+ [periplasm] + Uridine [periplasm] ⇌ H+ [cytosol] + Uridine [cytosol]. Uridine Transport in via Proton Symport Reversible, periplasmatic, no gene assigned.
- Sodium [periplasm] + Uridine [periplasm] → Sodium [cytosol] + Uridine [cytosol]. Uridine Transport in via Sodium Symport, periplasmatic, no gene assigned.
- L-valine [extracellular space] ⇌ L-valine [periplasm]. L-valine diffusion extracellular to periplasm, no gene assigned.
- ATP [cytosol] + H2O [cytosol] + L-valine [periplasm] → ADP [cytosol] + H+ [cytosol] + phosphate [cytosol] + L-valine [cytosol]. L-valine transport via ABC system, periplasmatic, no gene assigned.
- H+ [periplasm] + L-valine [periplasm] ⇌ H+ [cytosol] + L-valine [cytosol]. L-valine reversible transport via proton symport, periplasmatic, no gene assigned.
- Xanthine [extracellular space] ⇌ Xanthine [periplasm]. Xanthine diffusion extracellular to periplasm, no gene assigned.
- H+ [periplasm] + Xanthine [periplasm] → H+ [cytosol] + Xanthine [cytosol]. xanthine transport in via proton symport, periplasmatic, no gene assigned.
- aldehydo-D-xylose [extracellular space] ⇌ aldehydo-D-xylose [periplasm]. aldehydo-D-xylose diffusion extracellular to periplasm, no gene assigned.
- ATP [cytosol] + H2O [cytosol] + aldehydo-D-xylose [periplasm] → ADP [cytosol] + H+ [cytosol] + phosphate [cytosol] + aldehydo-D-xylose [cytosol]. D-xylose transport via ABC system, periplasmatic, no gene assigned.
- aldehydo-D-xylose [periplasm] ⇌ aldehydo-D-xylose [cytosol]. D-Xylose Reversible Transport, periplasmatic, no gene assigned.
- Zinc [extracellular space] ⇌ Zinc [periplasm]. Zinc diffusion extracellular to periplasm, no gene assigned.
- ATP [cytosol] + H2O [cytosol] + Zinc [periplasm] → ADP [cytosol] + H+ [cytosol] + phosphate [cytosol] + Zinc [cytosol]. zinc transport via ABC system, periplasmatic (EC 3.6.3.5), no gene assigned.